Organism: Bos taurus
Category: Metabolic

Steps:
1. NADH + Dihydroxyacetone phosphate + Hydrogen Ion => NAD + Glycerol 3-phosphate; catalyst: Glycerol-3-phosphate dehydrogenase [NAD(+)], cytoplasmic (GPD1)
2. Myristoleoyl-CoA + Glycerol 3-phosphate => Coenzyme A + LPA(14:1(9Z)/0:0); catalyst: Dihydroxyacetone phosphate acyltransferase (GNPAT)
3. Transport: LPA(14:1(9Z)/0:0) [Mitochondrial Outer Membrane] => LPA(14:1(9Z)/0:0) [Endoplasmic Reticulum Membrane]
4. alpha-Linolenoyl-CoA + LPA(14:1(9Z)/0:0) => Coenzyme A + PA(14:1(9Z)/18:3(9Z,12Z,15Z)); catalyst: 1-acyl-sn-glycerol-3-phosphate acyltransferase alpha (AGPAT1)
5. Water + PA(14:1(9Z)/18:3(9Z,12Z,15Z)) => DG(14:1(9Z)/18:3(9Z,12Z,15Z)/0:0) + Phosphate; catalyst: Lipin 1 (LPIN1)
6. Clupanodonoyl-CoA + DG(14:1(9Z)/18:3(9Z,12Z,15Z)/0:0) => Coenzyme A + TG(14:1(9Z)/18:3(9Z,12Z,15Z)/22:5(7Z,10Z,13Z,16Z,19Z)); catalyst: Diacylglycerol O-acyltransferase 1 (DGAT1)

Linked pathways:
Glycolysis via Dihydroxyacetone phosphate

Proteins:
Glycerol-3-phosphate dehydrogenase [NAD(+)], cytoplasmic (GPD1, Q5EA88); Dihydroxyacetone phosphate acyltransferase (GNPAT, A4IF87); Lipin 1 (LPIN1, E1BPE8); Diacylglycerol O-acyltransferase 1 (DGAT1, Q8MK44); 1-acyl-sn-glycerol-3-phosphate acyltransferase alpha (AGPAT1, Q95JH2)

Metabolites:
Clupanodonoyl-CoA; Coenzyme A; DG(14:1(9Z)/18:3(9Z,12Z,15Z)/0:0); Dihydroxyacetone phosphate; Glycerol 3-phosphate; Hydrogen Ion; LPA(14:1(9Z)/0:0); Myristoleoyl-CoA; NAD; NADH; PA(14:1(9Z)/18:3(9Z,12Z,15Z)); Phosphate; TG(14:1(9Z)/18:3(9Z,12Z,15Z)/22:5(7Z,10Z,13Z,16Z,19Z)); Water; alpha-Linolenoyl-CoA

Summary:
A triglyceride (TG, triacylglycerol, TAG, or triacylglyceride) is an ester derived from glycerol and three fatty acids. Triglycerides are the main constituents of body fat in humans and other animals, as well as vegetable fat. They are also present in the blood to enable the bidirectional transference of adipose fat and blood glucose from the liver, and are a major component of human skin oils (Wikipedia). De novo biosynthesis of triglycerides is also known as the phosphatidic acid pathway, and it is mainly associated with the liver and adipose tissue. All membrane-localized enzymes are coloured dark green in the image. First, dihydroxyacetone phosphate (or glycerone phosphate) from glycolysis is used by the cytosolic enzyme glycerol-3-phosphate dehydrogenase [NAD(+)] to synthesize sn-glycerol 3-phosphate. Second, the mitochondrial outer membrane enzyme glycerol-3-phosphate acyltransferase esterifies an acyl-group to the sn-1 position of sn-glycerol 3-phosphate to form 1-acyl-sn-glycerol 3-phosphate (lysophosphatidic acid or LPA). The next three steps are localized to the endoplasmic reticulum membrane. The enzyme 1-acyl-sn-glycerol-3-phosphate acyltransferase converts LPA into phosphatidic acid (1,2-diacyl-sn-glycerol 3-phosphate) by esterifying an acyl-group to the sn-2 position of the glycerol backbone. Next, magnesium-dependent phosphatidate phosphatase catalyzes the conversion of phosphatidic acid into diacylglycerol. Last, the enzyme diacylglycerol O-acyltransferase synthesizes triacylglycerol from diacylglycerol and a fatty acyl-CoA.

Pathway: De Novo Triacylglycerol Biosynthesis TG(14:1(9Z)/18:3(9Z,12Z,15Z)/22:5(7Z,10Z,13Z,16Z,19Z)) (SMP0073318, PW074334)